One subsystem of PlantCoreMetabolism v2.0.0 (ljs1002/A-role-for-fermentation-in-aerobic-conditions-as-revealed-by-computational-analysis), a genome-scale metabolic model of an organism or community that the file does not name: 4 reactions.

- 6 Reduced_ferredoxins + Nitrite + 8 H+ => NH3 + 6 Oxidized_ferredoxins + 2 H2O in the plastid. FERREDOXIN--NITRITE-REDUCTASE-RXN:Ferredoxin--nitrite reductase (EC 1.7.7.1), no gene assigned.
- 0.35 aATP + L-Glutamate + NH3 + 0.65 ATP => L-Glutamine + 0.3 aPi + 0.55 H+ + 0.7 Pi + 0.5 ADP + 0.5 aADP in the cytoplasm. GLUTAMINESYN-RXN:Glutamate--ammonia ligase (EC 6.3.1.2), no gene assigned.
- 0.1 aATP + L-Glutamate + 0.9 ATP + NH3 => 0.9 H+ + 0.2 aADP + 0.8 ADP + L-Glutamine + Pi in the mitochondrion. GLUTAMINESYN-RXN:Glutamate--ammonia ligase (EC 6.3.1.2), no gene assigned.
- NH3 + 0.1 aATP + L-Glutamate + 0.9 ATP => L-Glutamine + 0.2 aADP + 0.8 ADP + 0.9 H+ + Pi in the plastid. GLUTAMINESYN-RXN:Glutamate--ammonia ligase (EC 6.3.1.2), no gene assigned.

Subsystem: nitratereductionVI(assimilatory)